Streptomycin biosynthesis in Streptococcus sp. FDAARGOS_521
Subsystem of 2420309.3 (emmamglass/Bacterial_Pathogens_GENRE_Database), a genome-scale metabolic model of Streptococcus sp. FDAARGOS_521. It holds 6 reactions and 8 genes.
The model file names no subsystems; reactions are grouped by the subsystem or pathway that their identifiers have in BiGG, VMH, KEGG or MetaCyc, so a group may be only a fragment of its pathway.
Gene identifiers with a prefix, such as sag:SAG1200, appear to be sequence matches in KEGG and can belong to other species.

1. Dttp:Alpha-D-Glucose-1-Phosphate Thymidylyltransferase (rxn33715_c), EC 2.7.7.24
   Glucose-1-phosphate + TTP <=> dTDPglucose + PPi  (cytosol)
   Genes: sag:SAG1200

2. Dtdp-Glucose 4,6-Dehydratase (rxn33182_c), EC 4.2.1.46
   dTDPglucose => H2O + dTDP-4-oxo-6-deoxy-D-glucose  (cytosol)
   Genes: sag:SAG1198

3. dTDP-4-dehydro-6-deoxy-D-glucose 3,5-epimerase (rxn02000_c), EC 5.1.3.13
   dTDP-4-oxo-6-deoxy-D-glucose <=> dTDP-4-oxo-L-rhamnose  (cytosol)
   Genes: sag:SAG1199

4. Dtdp-4-Dehydrorhamnose Reductase (rxn32259_c), EC 1.1.1.133
   NADPH + H+ + dTDP-4-oxo-L-rhamnose <=> dTDP-rhamnose + NADP  (cytosol)
   Genes: sag:SAG1424

5. Myo-Inositol-1(Or 4)-Monophosphatase (rxn28001_c), EC 3.1.3.25
   Inositol 3-phosphate + H2O => Phosphate + L-Inositol  (cytosol)
   Genes: sag:SAG0994

6. Hexokinase (rxn34232_c), EC 2.7.1.1, 2.7.1.2
   ATP + D-Glucose <=> ADP + H+ + D-glucose-6-phosphate  (cytosol)
   Genes: fmo:C4N19_01680 or myl:C3E77_01360 or sag:SAG0471